One subsystem of Model Exported from COBRA Toolbox (emilpaulitz/PCM), a genome-scale metabolic model of an organism or community that the file does not name: 7 reactions and 8 genes.

1. alpha-D-Glucose 6-phosphate ketol-isomerase, EC 5.3.1.9, 5.1.3.15
   alpha-D-Glucose 6-phosphate <-> 2 H+, proton + beta-D-glucose 6-phosphate  (chloroplast)
   Genes: KI387_016264 or lcl_JAHRHJ020000003.1_prot_KAH9321625.1_1222

2. D-xylulose-5-phosphate:thiamin diphosphate glycolaldehydetransferase;, EC 2.2.1.1
   ThPP, Thiamine pyrophosphate + 2 H+, proton + Xylulose 5-phosphate <-> Glyceraldehyde 3-phosphate + alpha,beta-Dihydroxyethyl-TPP  (chloroplast)
   Genes: KI387_004306 or KI387_026303

3. D-sedoheptulose-7-phosphate:thiamin diphosphate glycolaldehydetransferase, EC 2.2.1.1
   ThPP, Thiamine pyrophosphate + 2 H+, proton + Sedoheptulose 7-phosphate <-> D-Ribose 5-phosphate + alpha,beta-Dihydroxyethyl-TPP  (chloroplast)
   Genes: KI387_004306 or KI387_026303

4. D-ribose-5-phosphate aldose-ketose-isomerase, EC 5.3.1.6
   D-Ribose 5-phosphate <-> Ribulose 5-phosphate  (chloroplast)
   Genes: KI387_019876

5. D-Ribulose-5-phosphate 3-epimerase, EC 5.1.3.1
   Ribulose 5-phosphate <-> Xylulose 5-phosphate  (chloroplast)
   Genes: lcl_JAHRHJ020000001.1_prot_KAH9329355.1_1503

6. beta-D-glucose-6-phosphate:NADP+ 1-oxoreductase, EC 1.1.1.49
   NADP+ + beta-D-glucose 6-phosphate -> NADPH + H+, proton + Glucono-delta-lactone-6-phosphate  (chloroplast)
   Genes: KI387_024943 or lcl_JAHRHJ020000005.1_prot_KAH9316316.1_2909

7. alpha-D-Glucose 6-phosphate ketol-isomerase, EC 5.3.1.9
   alpha-D-Glucose 6-phosphate <-> D-Fructose 6-phosphate  (chloroplast)
   Genes: KI387_016264 or lcl_JAHRHJ020000003.1_prot_KAH9321625.1_1222

Subsystem: Oxidative phosphate pentose cycle